AGORA2 Streptococcus agalactiae CCUG 37739: Fructose and mannose metabolism
Organism: Streptococcus agalactiae CCUG 37739
16 reactions and 25 genes.

1. ATP:erythritol 4-phosphotransferase
   ATP + Erythritol <=> ADP + D-Erythritol 4-phosphate  (cytosol)
   Genes: glpK [WP_000093527.1] or SAG0062_RS119735

2. Fructose-2, 6-Bisphosphate 2-Phosphatase, EC 3.1.3.46
   beta-D-fructofuranose 2,6-bisphosphate(4-) + H2O => D-Fructose 6-phosphate + phosphate  (cytosol)
   Genes: SAG0062_RS116485

3. ADP:D-fructose-6-phosphate 1-phosphotransferase
   ADP + D-Fructose 6-phosphate <=> AMP + D-Fructose 1,6-bisphosphate + H+  (cytosol)
   Genes: WP_000065860.1 or SAG0062_RS110955

4. ITP:D-fructose-6-phosphate 1-phosphotransferase
   D-Fructose 6-phosphate + ITP(3-) <=> D-Fructose 1,6-bisphosphate + H+ + IDP(3-)  (cytosol)
   Genes: SAG0062_RS115380

5. D-Fructose-6-phosphate D-erythrose-4-phosphate-lyase, EC 4.1.2.22
   D-Fructose 6-phosphate + phosphate => Acetyl phosphate + D-Erythrose 4-phosphate + H2O  (cytosol)
   Genes: SAG0062_RS115510

6. Mannose-6-Phosphate Isomerase, EC 5.3.1.8
   D-Mannose 6-phosphate <=> D-Fructose 6-phosphate  (cytosol)
   Genes: SAG0062_RS112260 or SAG0062_RS112090 or WP_001294263.1

7. UTP:D-Fructose-6-Phosphate 1-Phosphotransferase
   D-Fructose 6-phosphate + UTP => D-Fructose 1,6-bisphosphate + H+ + UDP  (cytosol)
   Genes: SAG0062_RS115380

8. Fucokinase, EC 2.7.1.52
   ATP + L-fucose => ADP + L-Fucose 1-phosphate + H+  (cytosol)
   Genes: WP_000640758.1 or SAG0062_RS119145

9. Rhamnulose-1-phosphate aldolase, EC 4.1.2.19
   L-Rhamnulose 1-phosphate <=> Dihydroxyacetone phosphate + (S)-lactaldehyde  (cytosol)
   Genes: SAG0062_RS115510

10. D-Fructose 1-Phosphate D-Glyceraldehyde-3-Phosphate-Lyase, EC 4.1.2.13
   D-Fructose 1-phosphate <=> Dihydroxyacetone phosphate + D-Glyceraldehyde  (cytosol)
   Genes: SAG0062_RS110995

11. Triokinase, EC 2.7.1.28
   ATP + D-Glyceraldehyde => ADP + Glyceraldehyde 3-phosphate + H+  (cytosol)
   Genes: WP_000869898.1 or SAG0062_RS0110225 or SAG0062_RS114040 or SAG0062_RS114850 or SAG0062_RS112785

12. salicylaldehyde:NAD+ oxidoreductase
   H2O + NAD+ + Salicylaldehyde <=> 2 H+ + NADH + Salicylic acid, o-Hydroxybenzoic acid  (cytosol)
   Genes: SAG0062_RS114135 or WP_000542452.1

13. xylose isomerase, EC 5.3.1.5
   D-glucose <=> D-Fructose  (cytosol)
   Genes: SAG0062_RS116700 or QOR44_RS02235 [WP_000148892.1]

14. Hexokinase (D-Fructose:ATP), EC 2.7.1.1, 2.7.1.4
   ATP + D-Fructose => ADP + D-Fructose 6-phosphate + H+  (cytosol)
   Genes: WP_000164268.1 or SAG0062_RS112265

15. Ketohexokinase, EC 2.7.1.3
   ATP + D-Fructose => ADP + D-Fructose 1-phosphate + H+  (cytosol)
   Genes: SAG0062_RS113670

16. UTP:D-Tagatose 6-phosphate 1-phosphotransferase
   D-Tagatose 6-phosphate + UTP <=> H+ + D-Tagatose 1,6-biphosphate + UDP  (cytosol)
   Genes: SAG0062_RS115380